Fatty acid elongation in Shewanella loihica (strain ATCC BAA-1088 / PV-4)
Subsystem of Path2Models BMID000000140470, a genome-scale metabolic model of Shewanella loihica (strain ATCC BAA-1088 / PV-4). It holds 25 reactions and 23 genes.
The model assigns no subsystems; reactions are grouped by the KEGG pathway of their KEGG reaction, so a group may be only a fragment of its pathway. Arrows are two-way because the pipeline did not curate directions.

reaction | equation | compartment | EC | gene rule | PMID
butanoyl-CoA:acetyl-CoA C-butanoyltransferase | CoA + 3-oxohexanoyl-CoA <-> acetyl-CoA(4-) + butanoyl-CoA | intracellular | 2.3.1.155, 2.3.1.16, 2.3.1.9 | Shew_1667 or Shew_2858 or Shew_0018 or Shew_2426 | -
Hexanoyl-CoA:acetyl-CoA C-acyltransferase | CoA + 3-oxooctanoyl-CoA <-> acetyl-CoA(4-) + hexanoyl-CoA | intracellular | 2.3.1.155, 2.3.1.16, 2.3.1.9 | Shew_0018 or Shew_2426 | -
Octanoyl-CoA:acetyl-CoA C-acyltransferase | CoA + 3-oxodecanoyl-CoA <-> acetyl-CoA(4-) + octanoyl-CoA(4-) | intracellular | 2.3.1.155, 2.3.1.16, 2.3.1.9 | Shew_0018 or Shew_2426 | -
Decanoyl-CoA:acetyl-CoA C-acyltransferase | CoA + 3-oxolauroyl-CoA <-> acetyl-CoA(4-) + decanoyl-CoA | intracellular | 2.3.1.155, 2.3.1.16, 2.3.1.9 | Shew_0018 or Shew_2426 | -
Lauroyl-CoA:acetyl-CoA C-acyltransferase | CoA + 3-oxotetradecanoyl-CoA <-> acetyl-CoA(4-) + lauroyl-CoA(4-) | intracellular | 2.3.1.155, 2.3.1.16, 2.3.1.9 | Shew_0018 or Shew_2426 | -
myristoyl-CoA:acetylCoA C-myristoyltransferase | CoA + 3-oxopalmitoyl-CoA(4-) <-> acetyl-CoA(4-) + myristoyl-CoA(4-) | intracellular | 2.3.1.155, 2.3.1.16, 2.3.1.9 | Shew_0018 or Shew_2426 | -
trans-Tetradec-2-enoyl-CoA reductase | H(+) + NADPH + trans-tetradec-2-enoyl-CoA <-> myristoyl-CoA(4-) + NADP(+) | intracellular | 1.3.1.38, 1.3.1.8 | Shew_2108 or Shew_2860 or Shew_3003 | -
hexadecanoyl-CoA:NADP+ trans-2-oxidoreductase | H(+) + (E)-hexadec-2-enoyl-CoA + NADPH <-> NADP(+) + palmitoyl-CoA | intracellular | 1.3.1.38, 1.3.1.8 | Shew_2108 or Shew_2860 or Shew_3003 | -
trans-Dodec-2-enoyl-CoA reductase | H(+) + NADPH + trans-dodec-2-enoyl-CoA(4-) <-> lauroyl-CoA(4-) + NADP(+) | intracellular | 1.3.1.38, 1.3.1.8 | Shew_2108 or Shew_2860 or Shew_3003 | -
trans-Dec-2-enoyl-CoA reductase | H(+) + trans-dec-2-enoyl-CoA + NADPH <-> decanoyl-CoA + NADP(+) | intracellular | 1.3.1.38, 1.3.1.8 | Shew_2108 or Shew_2860 or Shew_3003 | -
trans-Oct-2-enoyl-CoA reductase | H(+) + NADPH + trans-oct-2-enoyl-CoA <-> octanoyl-CoA(4-) + NADP(+) | intracellular | 1.3.1.38, 1.3.1.8 | Shew_2108 or Shew_2860 or Shew_3003 | -
trans-Hex-2-enoyl-CoA reductase | H(+) + NADPH + trans-hex-2-enoyl-CoA <-> NADP(+) + hexanoyl-CoA | intracellular | 1.3.1.38, 1.3.1.8 | Shew_2108 or Shew_2860 or Shew_2868 or Shew_3003 | -
Palmitoyl-CoA hydrolase | H2O + palmitoyl-CoA <-> H(+) + palmitate + CoA | intracellular | 3.1.2.2, 3.1.2.22 | Shew_2556 or Shew_2403 or Shew_2188 or Shew_2610 or Shew_3084 or Shew_3776 or MetaCyc_GHQJ_2645_MONOMER | -
(S)-hydroxyhexanoyl-CoA:NAD+ oxidoreductase | H(+) + NADH(2-) + 3-oxohexanoyl-CoA <-> (S)-3-hydroxyhexanoyl-CoA + NAD(+) | intracellular | 1.1.1.211, 1.1.1.35 | Shew_0019 or Shew_2425 or Shew_2864 | -
(S)-Hydroxyhexanoyl-CoA hydro-lyase | H2O + trans-hex-2-enoyl-CoA <-> (S)-3-hydroxyhexanoyl-CoA | intracellular | 4.2.1.-, 4.2.1.17, 4.2.1.74 | Shew_0019 or Shew_2425 | -
(S)-hydroxyoctanoyl-CoA:NAD+ oxidoreductase | H(+) + NADH(2-) + 3-oxooctanoyl-CoA <-> (S)-3-hydroxyoctanoyl-CoA + NAD(+) | intracellular | 1.1.1.211, 1.1.1.35 | Shew_0019 or Shew_2425 or Shew_2864 | -
(S)-Hydroxyoctanoyl-CoA hydro-lyase | H2O + trans-oct-2-enoyl-CoA <-> (S)-3-hydroxyoctanoyl-CoA | intracellular | 4.2.1.17, 4.2.1.74 | Shew_0019 or Shew_2425 | -
(S)-hydroxydecanoyl-CoA:NAD+ oxidoreductase | H(+) + NADH(2-) + 3-oxodecanoyl-CoA <-> (S)-3-hydroxydecanoyl-CoA + NAD(+) | intracellular | 1.1.1.211, 1.1.1.35 | Shew_0019 or Shew_2425 or Shew_2864 | -
(S)-Hydroxydecanoyl-CoA hydro-lyase | H2O + trans-dec-2-enoyl-CoA <-> (S)-3-hydroxydecanoyl-CoA | intracellular | 4.2.1.17, 4.2.1.74 | Shew_0019 or Shew_2425 or MetaCyc_GHQJ_558_MONOMER or MetaCyc_GHQJ_1727_MONOMER or MetaCyc_GHQJ_2661_MONOMER or MetaCyc_GHQJ_472_MONOMER or MetaCyc_GHQJ_1726_MONOMER | -
(S)-3-hydroxydodecanoyl-CoA:NAD+ oxidoreductase | H(+) + NADH(2-) + 3-oxolauroyl-CoA <-> (S)-3-hydroxylauroyl-CoA + NAD(+) | intracellular | 1.1.1.211, 1.1.1.35 | Shew_0019 or Shew_2425 or Shew_2864 | -
(S)-3-Hydroxydodecanoyl-CoA hydro-lyase | H2O + trans-dodec-2-enoyl-CoA(4-) <-> (S)-3-hydroxylauroyl-CoA | intracellular | 4.2.1.17, 4.2.1.74 | Shew_0019 or Shew_2425 | -
(S)-3-Hydroxytetradecanoyl-CoA:NAD+ oxidoreductase | H(+) + NADH(2-) + 3-oxotetradecanoyl-CoA <-> (S)-3-hydroxytetradecanoyl-CoA + NAD(+) | intracellular | 1.1.1.211, 1.1.1.35 | Shew_0019 or Shew_2425 or Shew_2864 | -
(S)-3-Hydroxytetradecanoyl-CoA hydro-lyase | H2O + trans-tetradec-2-enoyl-CoA <-> (S)-3-hydroxytetradecanoyl-CoA | intracellular | 4.2.1.17, 4.2.1.74 | Shew_0019 or Shew_2425 | -
(S)-3-Hydroxyhexadecanoyl-CoA:NAD+ oxidoreductase | H(+) + NADH(2-) + 3-oxopalmitoyl-CoA(4-) <-> NAD(+) + (S)-3-hydroxypalmitoyl-CoA | intracellular | 1.1.1.211, 1.1.1.35 | Shew_0019 or Shew_2425 or Shew_2864 | -
(S)-3-Hydroxyhexadecanoyl-CoA hydro-lyase | H2O + (E)-hexadec-2-enoyl-CoA <-> (S)-3-hydroxypalmitoyl-CoA | intracellular | 4.2.1.17, 4.2.1.74 | Shew_0019 or Shew_2425 | -

Genes: Shew_1667, Shew_2858, Shew_0018, Shew_2426, Shew_0019, Shew_2425, Shew_2864, MetaCyc_GHQJ_558_MONOMER, MetaCyc_GHQJ_1727_MONOMER, MetaCyc_GHQJ_2661_MONOMER, MetaCyc_GHQJ_472_MONOMER, MetaCyc_GHQJ_1726_MONOMER, Shew_2556, Shew_2403, Shew_2188, Shew_2610, Shew_3084, Shew_3776, MetaCyc_GHQJ_2645_MONOMER, Shew_2108, Shew_2860, Shew_3003, Shew_2868